# Metabolic pathways - Polaribacter sp. ALD11 (part 2 of 7)
KEGG pathway poa01100
Organism: Polaribacter sp. ALD11 (Prokaryotes > Bacteria > Bacteroidota > Polaribacter)
Projected from a reference pathway through KEGG orthologs, so not all of it need apply to this organism.
Only part of this genome's gene assignments is listed here.

Heme biosynthesis, plants and bacteria, glutamate => heme (module M00121, complete in this genome):
Step 7: Uroporphyrinogen III <=> Coproporphyrinogen III. Uroporphyrinogen III <=> Coproporphyrinogen III + 4 CO2 (R03197, EC 4.1.1.37). Catalysed by uroporphyrinogen decarboxylase: hemE (CW731_07430).
Step 8: Coproporphyrinogen III <=> Protoporphyrinogen IX. Coproporphyrinogen III + Oxygen <=> Protoporphyrinogen IX + 2 CO2 + 2 H2O (R03220, EC 1.3.3.3). Catalysed by coproporphyrinogen III oxidase: CW731_07415. Alternatively: Coproporphyrinogen III + 2 S-Adenosyl-L-methionine <=> Protoporphyrinogen IX + 2 CO2 + 2 L-Methionine + 2 5'-Deoxyadenosine (R06895, EC 1.3.98.3). Catalysed by oxygen-independent coproporphyrinogen III oxidase: hemN (CW731_13455).
Step 9: Protoporphyrinogen IX <=> Protoporphyrin. Reaction R03222 or R09489 or R12605.
Step 10: Protoporphyrin <=> Heme. Protoporphyrin + Fe2+ <=> Heme + 2 H+ (R00310, EC 4.98.1.1). Catalysed by protoporphyrin/coproporphyrin ferrochelatase: CW731_07470.

Lysine biosynthesis, DAP aminotransferase pathway, aspartate => lysine (module M00527, complete in this genome):
Step 1: L-Aspartate <=> 4-Phospho-L-aspartate. ATP + L-Aspartate <=> ADP + 4-Phospho-L-aspartate (R00480, EC 2.7.2.4). Catalysed by aspartate kinase: CW731_12530; bifunctional aspartokinase / homoserine dehydrogenase 1: CW731_09030, CW731_13060.
Step 2: 4-Phospho-L-aspartate <=> L-Aspartate 4-semialdehyde. L-Aspartate 4-semialdehyde + Orthophosphate + NADP+ <=> 4-Phospho-L-aspartate + NADPH + H+ (R02291, EC 1.2.1.11). Catalysed by aspartate-semialdehyde dehydrogenase: CW731_09790.
Step 3: L-Aspartate 4-semialdehyde <=> (2S,4S)-4-Hydroxy-2,3,4,5-tetrahydrodipicolinate. L-Aspartate 4-semialdehyde + Pyruvate <=> (2S,4S)-4-Hydroxy-2,3,4,5-tetrahydrodipicolinate + H2O (R10147, EC 4.3.3.7). Catalysed by 4-hydroxy-tetrahydrodipicolinate synthase: CW731_04990.
Step 4: (2S,4S)-4-Hydroxy-2,3,4,5-tetrahydrodipicolinate <=> 2,3,4,5-Tetrahydrodipicolinate. 2,3,4,5-Tetrahydrodipicolinate + NAD+ + H2O <=> (2S,4S)-4-Hydroxy-2,3,4,5-tetrahydrodipicolinate + NADH + H+ (R04198, EC 1.17.1.8). Catalysed by 4-hydroxy-tetrahydrodipicolinate reductase: dapB (CW731_06720). Alternatively: 2,3,4,5-Tetrahydrodipicolinate + NADP+ + H2O <=> (2S,4S)-4-Hydroxy-2,3,4,5-tetrahydrodipicolinate + NADPH + H+ (R04199, EC 1.17.1.8). Catalysed by 4-hydroxy-tetrahydrodipicolinate reductase: dapB.
Step 5: 2,3,4,5-Tetrahydrodipicolinate <=> LL-2,6-Diaminoheptanedioate. LL-2,6-Diaminoheptanedioate + 2-Oxoglutarate <=> 2,3,4,5-Tetrahydrodipicolinate + L-Glutamate + H2O (R07613, EC 2.6.1.83). Catalysed by LL-diaminopimelate aminotransferase: CW731_12605.
Step 6: LL-2,6-Diaminoheptanedioate <=> meso-2,6-Diaminoheptanedioate (R02735, EC 5.1.1.7). Catalysed by diaminopimelate epimerase: CW731_00040.
Step 7: meso-2,6-Diaminoheptanedioate <=> L-Lysine. meso-2,6-Diaminoheptanedioate <=> L-Lysine + CO2 (R00451, EC 4.1.1.20). Catalysed by diaminopimelate decarboxylase: lysA (CW731_01395).

Deoxyribonucleotide biosynthesis, ADP/GDP/CDP/UDP => dATP/dGTP/dCTP/dUTP (module M00053, complete in this genome):
Step 1: ADP <=> dADP. dADP + Thioredoxin disulfide + H2O <=> Thioredoxin + ADP (R02017, EC 1.17.4.1). Catalysed by ribonucleoside-diphosphate reductase alpha chain: CW731_08210, CW731_11595; ribonucleoside-diphosphate reductase beta chain: CW731_11590.
Step 2: dADP <=> dATP. ATP + dADP <=> ADP + dATP (R01137, EC 2.7.4.6). Catalysed by nucleoside-diphosphate kinase: CW731_03875.
Step 3: New starting compound: GDP <=> dGDP. dGDP + Thioredoxin disulfide + H2O <=> GDP + Thioredoxin (R02019, EC 1.17.4.1). Catalysed by ribonucleoside-diphosphate reductase alpha chain: CW731_08210, CW731_11595; ribonucleoside-diphosphate reductase beta chain: CW731_11590.
Step 4: dGDP <=> dGTP. ATP + dGDP <=> ADP + dGTP (R01857, EC 2.7.4.6). Catalysed by nucleoside-diphosphate kinase: CW731_03875.
Step 5: New starting compound: CDP <=> dCDP. dCDP + Thioredoxin disulfide + H2O <=> Thioredoxin + CDP (R02024, EC 1.17.4.1). Catalysed by ribonucleoside-diphosphate reductase alpha chain: CW731_08210, CW731_11595; ribonucleoside-diphosphate reductase beta chain: CW731_11590.
Step 6: dCDP <=> dCTP. ATP + dCDP <=> ADP + dCTP (R02326, EC 2.7.4.6). Catalysed by nucleoside-diphosphate kinase: CW731_03875.
Step 7: New starting compound: UDP <=> dUDP. dUDP + Thioredoxin disulfide + H2O <=> Thioredoxin + UDP (R02018, EC 1.17.4.1). Catalysed by ribonucleoside-diphosphate reductase alpha chain: CW731_08210, CW731_11595; ribonucleoside-diphosphate reductase beta chain: CW731_11590.
Step 8: dUDP <=> dUTP. ATP + dUDP <=> ADP + dUTP (R02331, EC 2.7.4.6). Catalysed by nucleoside-diphosphate kinase: CW731_03875.

Gluconeogenesis, oxaloacetate => fructose-6P (module M00003, complete in this genome):
Step 1: Oxaloacetate <=> Phosphoenolpyruvate. ATP + Oxaloacetate <=> ADP + Phosphoenolpyruvate + CO2 (R00341, EC 4.1.1.49). Catalysed by phosphoenolpyruvate carboxykinase (ATP): pckA (CW731_00520).
Step 2: Phosphoenolpyruvate <=> 2-Phospho-D-glycerate. Reaction R00658 (CW731_14925), as in step 9 of module M00001.
Step 3: 2-Phospho-D-glycerate <=> 3-Phospho-D-glycerate. Reaction R01518 (CW731_08610), as in step 8 of module M00001.
Step 4: 3-Phospho-D-glycerate <=> 3-Phospho-D-glyceroyl phosphate. Reaction R01512 (pgk), as in step 7 of module M00001.
Step 5: 3-Phospho-D-glyceroyl phosphate <=> D-Glyceraldehyde 3-phosphate. Reaction R01061 (CW731_00050, gap), as in step 6 of module M00001.
Step 6: D-Glyceraldehyde 3-phosphate <=> Glycerone phosphate. Reaction R01015 (CW731_08275), as in step 5 of module M00001.
Step 7: Glycerone phosphate + D-Glyceraldehyde 3-phosphate <=> D-Fructose 1,6-bisphosphate. Reaction R01068 (CW731_08705), as in step 4 of module M00001.
Step 8: D-Fructose 1,6-bisphosphate <=> D-Fructose 6-phosphate. D-Fructose 1,6-bisphosphate + H2O <=> D-Fructose 6-phosphate + Orthophosphate (R00762, EC 3.1.3.11). Catalysed by fructose-1,6-bisphosphatase I: CW731_12520.

NAD biosynthesis, tryptophan => quinolinate => NAD (module M00912, complete in this genome):
Step 1: L-Tryptophan <=> L-Formylkynurenine. L-Tryptophan + Oxygen <=> L-Formylkynurenine (R00678, EC 1.13.11.11). Catalysed by tryptophan 2,3-dioxygenase: CW731_09940.
Step 2: L-Formylkynurenine <=> L-Kynurenine. L-Formylkynurenine + H2O <=> Formate + L-Kynurenine (R01959, EC 3.5.1.9). Catalysed by arylformamidase: CW731_13780.
Step 3: L-Kynurenine <=> 3-Hydroxy-L-kynurenine. L-Kynurenine + Oxygen + NADPH + H+ <=> 3-Hydroxy-L-kynurenine + NADP+ + H2O (R01960, EC 1.14.13.9). Catalysed by kynurenine 3-monooxygenase: CW731_07325.
Step 4: 3-Hydroxy-L-kynurenine <=> 3-Hydroxyanthranilate. 3-Hydroxy-L-kynurenine + H2O <=> 3-Hydroxyanthranilate + L-Alanine (R02668, EC 3.7.1.3). Catalysed by kynureninase: kynU (CW731_07330).
Step 5: 3-Hydroxyanthranilate <=> 2-Amino-3-carboxymuconate semialdehyde. 3-Hydroxyanthranilate + Oxygen <=> 2-Amino-3-carboxymuconate semialdehyde (R02665, EC 1.13.11.6). Catalysed by 3-hydroxyanthranilate 3,4-dioxygenase: CW731_07295.
Step 6: 2-Amino-3-carboxymuconate semialdehyde <=> Quinolinate. Quinolinate + H2O <=> 2-Amino-3-carboxymuconate semialdehyde (R04293). Non-enzymatic.
Step 7: Quinolinate <=> Nicotinate D-ribonucleotide. Nicotinate D-ribonucleotide + Diphosphate + CO2 <=> Quinolinate + 5-Phospho-alpha-D-ribose 1-diphosphate (R03348, EC 2.4.2.19). Catalysed by nicotinate-nucleotide pyrophosphorylase (carboxylating): nadC (CW731_04390).
Step 8: Nicotinate D-ribonucleotide <=> Deamino-NAD+. ATP + Nicotinate D-ribonucleotide <=> Diphosphate + Deamino-NAD+ (R03005, EC 2.7.7.18). Catalysed by nicotinate-nucleotide adenylyltransferase: CW731_10035.
Step 9: Deamino-NAD+ <=> NAD+. ATP + Deamino-NAD+ + Ammonia <=> AMP + Diphosphate + NAD+ (R00189, EC 6.3.1.5). Catalysed by NAD+ synthase: nadE (CW731_12565).

Tryptophan metabolism, tryptophan => kynurenine => 2-aminomuconate (module M00038, complete in this genome):
Step 1: L-Tryptophan <=> L-Formylkynurenine. Reaction R00678 (CW731_09940), as in step 1 of module M00912.
Step 2: L-Formylkynurenine <=> L-Kynurenine. Reaction R01959 (CW731_13780), as in step 2 of module M00912.
Step 3: L-Kynurenine <=> 3-Hydroxy-L-kynurenine. Reaction R01960 (CW731_07325), as in step 3 of module M00912.
Step 4: 3-Hydroxy-L-kynurenine <=> 3-Hydroxyanthranilate. Reaction R02668 (kynU), as in step 4 of module M00912.
Step 5: 3-Hydroxyanthranilate <=> 2-Amino-3-carboxymuconate semialdehyde. Reaction R02665 (CW731_07295), as in step 5 of module M00912.
Step 6: 2-Amino-3-carboxymuconate semialdehyde <=> 2-Aminomuconate semialdehyde. 2-Amino-3-carboxymuconate semialdehyde <=> 2-Aminomuconate semialdehyde + CO2 (R04323, EC 4.1.1.45). Catalysed by aminocarboxymuconate-semialdehyde decarboxylase: CW731_07290.
Step 7: 2-Aminomuconate semialdehyde <=> 2-Aminomuconate. 2-Aminomuconate semialdehyde + NAD+ + H2O <=> 2-Aminomuconate + H+ + NADH (R03889, EC 1.2.1.32). Catalysed by aminomuconate-semialdehyde/2-hydroxymuconate-6-semialdehyde dehydrogenase: CW731_07310.

Citrate cycle, first carbon oxidation, oxaloacetate => 2-oxoglutarate (module M00010, complete in this genome):
Step 1: Oxaloacetate + Acetyl-CoA <=> Citrate. Citrate + CoA <=> Acetyl-CoA + H2O + Oxaloacetate (R00351, EC 2.3.3.1). Catalysed by citrate synthase: gltA (CW731_14930).
Step 2: Citrate <=> Isocitrate. Citrate <=> cis-Aconitate + H2O (R01325, EC 4.2.1.3). Catalysed by aconitate hydratase: CW731_01490. Then: Isocitrate <=> cis-Aconitate + H2O (R01900, EC 4.2.1.3). Catalysed by aconitate hydratase: CW731_01490. Alternatively: Citrate <=> Isocitrate (R01324, EC 4.2.1.3). Catalysed by aconitate hydratase: CW731_01490.
Step 3: Isocitrate <=> 2-Oxoglutarate. Isocitrate + NADP+ <=> Oxalosuccinate + NADPH + H+ (R01899, EC 1.1.1.42). Catalysed by isocitrate dehydrogenase: CW731_15390. Then: Oxalosuccinate <=> 2-Oxoglutarate + CO2 (R00268, EC 1.1.1.42). Catalysed by isocitrate dehydrogenase: CW731_15390. Alternatively: Isocitrate + NADP+ <=> 2-Oxoglutarate + CO2 + NADPH + H+ (R00267, EC 1.1.1.42). Catalysed by isocitrate dehydrogenase: CW731_15390.

Tryptophan biosynthesis, chorismate => tryptophan (module M00023, complete in this genome):
Step 1: Chorismate <=> Anthranilate. Chorismate + Ammonia <=> Anthranilate + Pyruvate + H2O (R00985, EC 4.1.3.27). Catalysed by anthranilate synthase component I: CW731_14475; anthranilate synthase component II: CW731_14480. Alternatively: Chorismate + L-Glutamine <=> Anthranilate + Pyruvate + L-Glutamate (R00986, EC 4.1.3.27). Catalysed by anthranilate synthase component I: CW731_14475; anthranilate synthase component II: CW731_14480.
Step 2: Anthranilate <=> N-(5-Phospho-D-ribosyl)anthranilate. N-(5-Phospho-D-ribosyl)anthranilate + Diphosphate <=> Anthranilate + 5-Phospho-alpha-D-ribose 1-diphosphate (R01073, EC 2.4.2.18). Catalysed by anthranilate phosphoribosyltransferase: trpD (CW731_14485).
Step 3: N-(5-Phospho-D-ribosyl)anthranilate <=> 1-(2-Carboxyphenylamino)-1-deoxy-D-ribulose 5-phosphate (R03509, EC 5.3.1.24). Catalysed by phosphoribosylanthranilate isomerase: CW731_14495.
Step 4: 1-(2-Carboxyphenylamino)-1-deoxy-D-ribulose 5-phosphate <=> Indoleglycerol phosphate. 1-(2-Carboxyphenylamino)-1-deoxy-D-ribulose 5-phosphate <=> Indoleglycerol phosphate + CO2 + H2O (R03508, EC 4.1.1.48). Catalysed by indole-3-glycerol phosphate synthase: CW731_14490.
Step 5: Indoleglycerol phosphate <=> L-Tryptophan. L-Serine + Indoleglycerol phosphate <=> L-Tryptophan + D-Glyceraldehyde 3-phosphate + H2O (R02722, EC 4.2.1.20). Catalysed by tryptophan synthase alpha chain: CW731_14510; tryptophan synthase beta chain: trpB (CW731_14500).

Citrate cycle, second carbon oxidation, 2-oxoglutarate => oxaloacetate (module M00011, complete in this genome):
Step 1: 2-Oxoglutarate + Enzyme N6-(lipoyl)lysine => [Dihydrolipoyllysine-residue succinyltransferase] S-succinyldihydrolipoyllysine. 2-Oxoglutarate + Thiamin diphosphate <=> 3-Carboxy-1-hydroxypropyl-ThPP + CO2 (R00621, EC 1.2.4.2). Catalysed by 2-oxoglutarate dehydrogenase E1 component: CW731_12325. Then: 3-Carboxy-1-hydroxypropyl-ThPP + Enzyme N6-(lipoyl)lysine <=> [Dihydrolipoyllysine-residue succinyltransferase] S-succinyldihydrolipoyllysine + Thiamin diphosphate (R03316, EC 1.2.4.2). Catalysed by 2-oxoglutarate dehydrogenase E1 component: CW731_12325. Alternatively: 2-Oxoglutarate + Enzyme N6-(lipoyl)lysine <=> [Dihydrolipoyllysine-residue succinyltransferase] S-succinyldihydrolipoyllysine + CO2 (R01700, EC 1.2.4.2). Catalysed by 2-oxoglutarate dehydrogenase E1 component: CW731_12325.
Step 2: [Dihydrolipoyllysine-residue succinyltransferase] S-succinyldihydrolipoyllysine => Succinyl-CoA + Enzyme N6-(dihydrolipoyl)lysine. Succinyl-CoA + Enzyme N6-(dihydrolipoyl)lysine <=> CoA + [Dihydrolipoyllysine-residue succinyltransferase] S-succinyldihydrolipoyllysine (R02570, EC 2.3.1.61). Catalysed by 2-oxoglutarate dehydrogenase E2 component (dihydrolipoamide succinyltransferase): CW731_07395, CW731_12330.
Step 3: Enzyme N6-(dihydrolipoyl)lysine <=> Enzyme N6-(lipoyl)lysine. Enzyme N6-(dihydrolipoyl)lysine + NAD+ <=> Enzyme N6-(lipoyl)lysine + NADH + H+ (R07618, EC 1.8.1.4). Catalysed by dihydrolipoyl dehydrogenase: lpdA (CW731_00770), lpdA (CW731_13310).
Step 4: Succinyl-CoA <=> Succinate. ATP + Succinate + CoA <=> ADP + Orthophosphate + Succinyl-CoA (R00405, EC 6.2.1.5). Catalysed by succinyl-CoA synthetase alpha subunit: CW731_03250; succinyl-CoA synthetase beta subunit: CW731_00995.
Step 5: Succinate <=> Fumarate. Quinone + Succinate <=> Hydroquinone + Fumarate (R02164, EC 1.3.5.1). Catalysed by succinate dehydrogenase flavoprotein subunit: sdhA (CW731_10465); succinate dehydrogenase iron-sulfur subunit: CW731_10460.
Step 6: Fumarate <=> (S)-Malate. (S)-Malate <=> Fumarate + H2O (R01082, EC 4.2.1.2). Catalysed by fumarate hydratase, class II: fumC (CW731_04315).
Step 7: (S)-Malate <=> Oxaloacetate. (S)-Malate + NAD+ <=> Oxaloacetate + NADH + H+ (R00342, EC 1.1.1.37). Catalysed by malate dehydrogenase: mdh (CW731_14430). Alternatively: (S)-Malate + Quinone <=> Oxaloacetate + Hydroquinone (R00361, EC 1.1.5.4). Catalysed by malate dehydrogenase (quinone): mqo (CW731_03365).

Glyoxylate cycle (module M00012, complete in this genome):
Step 1: Acetyl-CoA + Oxaloacetate <=> Citrate. Reaction R00351 (gltA), as in step 1 of module M00010.
Step 2: Citrate <=> cis-Aconitate. Reaction R01325 (CW731_01490), as in step 2 of module M00010.
Step 3: cis-Aconitate <=> Isocitrate. Reaction R01900 (CW731_01490), as in step 2 of module M00010.
Step 4: Isocitrate <=> Glyoxylate. Isocitrate <=> Succinate + Glyoxylate (R00479, EC 4.1.3.1). Catalysed by isocitrate/methylisocitrate lyase: CW731_15195.
Step 5: Acetyl-CoA + Glyoxylate <=> (S)-Malate. (S)-Malate + CoA <=> Acetyl-CoA + H2O + Glyoxylate (R00472, EC 2.3.3.9). Catalysed by malate synthase: CW731_15190.
Step 6: (S)-Malate <=> Oxaloacetate. Reaction R00342 (mdh), as in step 7 of module M00011.

Threonine biosynthesis, aspartate => homoserine => threonine (module M00018, complete in this genome):
Step 1: L-Aspartate <=> 4-Phospho-L-aspartate. Reaction R00480 (CW731_12530, CW731_09030, CW731_13060), as in step 1 of module M00527.
Step 2: 4-Phospho-L-aspartate <=> L-Aspartate 4-semialdehyde. Reaction R02291 (CW731_09790), as in step 2 of module M00527.
Step 3: L-Aspartate 4-semialdehyde <=> L-Homoserine. L-Homoserine + NAD+ <=> L-Aspartate 4-semialdehyde + NADH + H+ (R01773, EC 1.1.1.3). Catalysed by bifunctional aspartokinase / homoserine dehydrogenase 1: CW731_09030, CW731_13060. Alternatively: L-Homoserine + NADP+ <=> L-Aspartate 4-semialdehyde + NADPH + H+ (R01775, EC 1.1.1.3). Catalysed by bifunctional aspartokinase / homoserine dehydrogenase 1: CW731_09030, CW731_13060.
Step 4: L-Homoserine <=> O-Phospho-L-homoserine. ATP + L-Homoserine <=> ADP + O-Phospho-L-homoserine (R01771, EC 2.7.1.39). Catalysed by homoserine kinase: CW731_09035.
Step 5: O-Phospho-L-homoserine <=> L-Threonine. O-Phospho-L-homoserine + H2O <=> L-Threonine + Orthophosphate (R01466, EC 4.2.3.1). Catalysed by threonine synthase: CW731_09040.

Lycopene biosynthesis, geranylgeranyl-PP => lycopene (module M00097, complete in this genome):
Step 1: Geranylgeranyl diphosphate <=> Prephytoene diphosphate. 2 Geranylgeranyl diphosphate <=> Diphosphate + Prephytoene diphosphate (R02065, EC 2.5.1.32). Catalysed by 15-cis-phytoene synthase: CW731_04260.
Step 2: Prephytoene diphosphate <=> 15-cis-Phytoene. Prephytoene diphosphate <=> Diphosphate + 15-cis-Phytoene (R04218, EC 2.5.1.32). Catalysed by 15-cis-phytoene synthase: CW731_04260.
Step 3: 15-cis-Phytoene <=> 15,9'-dicis-Phytofluene. Reaction R09653.
Step 4: 15,9'-dicis-Phytofluene <=> 9,15,9'-tricis-zeta-Carotene. Reaction R09654.
Step 5: 9,15,9'-tricis-zeta-Carotene <=> 9,9'-dicis-zeta-Carotene. Reaction R09655.
Step 6: 9,9'-dicis-zeta-Carotene <=> 7,9,9'-tricis-Neurosporene. Reaction R09656.
Step 7: 7,9,9'-tricis-Neurosporene <=> 7,9,7',9'-tetracis-Lycopene. Reaction R09658.
Step 8: 7,9,7',9'-tetracis-Lycopene <=> Lycopene. Reaction R07512.
Step 9: From the product of step 2: 15-cis-Phytoene <=> all-trans-Phytofluene. 15-cis-Phytoene + Acceptor <=> all-trans-Phytofluene + Reduced acceptor (R09692, EC 1.3.99.28, 1.3.99.29, 1.3.99.31). Catalysed by phytoene desaturase: CW731_04265.
Step 10: all-trans-Phytofluene <=> all-trans-zeta-Carotene. all-trans-Phytofluene + Acceptor <=> all-trans-zeta-Carotene + Reduced acceptor (R04787, EC 1.3.99.28, 1.3.99.29, 1.3.99.31). Catalysed by phytoene desaturase: CW731_04265.
Step 11: all-trans-zeta-Carotene <=> all-trans-Neurosporene. all-trans-zeta-Carotene + Reduced acceptor + Oxygen <=> all-trans-Neurosporene + 2 H2O + Acceptor (R04798, EC 1.3.99.26, 1.3.99.28, 1.3.99.31). Catalysed by phytoene desaturase: CW731_04265.
Step 12: all-trans-Neurosporene <=> Lycopene. all-trans-Neurosporene + Reduced acceptor + Oxygen <=> Lycopene + Acceptor + 2 H2O (R04800, EC 1.3.99.26, 1.3.99.31). Catalysed by phytoene desaturase: CW731_04265.

Guanine ribonucleotide biosynthesis, IMP => GDP,GTP (module M00050, complete in this genome):
Step 1: IMP <=> Xanthosine 5'-phosphate. IMP + NAD+ + H2O <=> Xanthosine 5'-phosphate + NADH + H+ (R01130, EC 1.1.1.205). Catalysed by IMP dehydrogenase: CW731_01890.
Step 2: Xanthosine 5'-phosphate <=> GMP. ATP + Xanthosine 5'-phosphate + Ammonia <=> AMP + Diphosphate + GMP (R01230, EC 6.3.5.2). Catalysed by GMP synthase (glutamine-hydrolysing): guaA (CW731_07855). Alternatively: ATP + Xanthosine 5'-phosphate + L-Glutamine + H2O <=> AMP + Diphosphate + GMP + L-Glutamate (R01231, EC 6.3.5.2). Catalysed by GMP synthase (glutamine-hydrolysing): guaA.
Step 3: GMP <=> GDP. ATP + GMP <=> ADP + GDP (R00332, EC 2.7.4.8). Catalysed by guanylate kinase: CW731_10030.
Step 4: GDP <=> GTP. ATP + GDP <=> ADP + GTP (R00330, EC 2.7.4.6). Catalysed by nucleoside-diphosphate kinase: CW731_03875.

Pyrimidine ribonucleotide biosynthesis, UMP => UDP/UTP,CDP/CTP (module M00052, complete in this genome):
Step 1: UMP <=> UDP. ATP + UMP <=> ADP + UDP (R00158, EC 2.7.4.22). Catalysed by uridylate kinase: CW731_09180.
Step 2: UDP <=> UTP. ATP + UDP <=> ADP + UTP (R00156, EC 2.7.4.6). Catalysed by nucleoside-diphosphate kinase: CW731_03875.
Step 3: UTP <=> CTP. ATP + UTP + Ammonia <=> ADP + Orthophosphate + CTP (R00571, EC 6.3.4.2). Catalysed by CTP synthase: CW731_05220. Alternatively: ATP + UTP + L-Glutamine + H2O <=> ADP + Orthophosphate + CTP + L-Glutamate (R00573, EC 6.3.4.2). Catalysed by CTP synthase: CW731_05220.
Step 4: CTP <=> CDP. ATP + CDP <=> ADP + CTP (R00570, EC 2.7.4.6). Catalysed by nucleoside-diphosphate kinase: CW731_03875.

NAD biosynthesis, aspartate => quinolinate => NAD (module M00115, complete in this genome):
Step 1: L-Aspartate <=> Iminoaspartate. L-Aspartate + Oxygen <=> Iminoaspartate + Hydrogen peroxide (R00481, EC 1.4.3.16). Catalysed by L-aspartate oxidase: nadB (CW731_09650).
Step 2: Iminoaspartate <=> Quinolinate. Quinolinate + 2 H2O + Orthophosphate <=> Iminoaspartate + Glycerone phosphate (R04292, EC 2.5.1.72). Catalysed by quinolinate synthase: CW731_09645.
Step 3: Quinolinate <=> Nicotinate D-ribonucleotide. Reaction R03348 (nadC), as in step 7 of module M00912.
Step 4: Nicotinate D-ribonucleotide <=> Deamino-NAD+. Reaction R03005 (CW731_10035), as in step 8 of module M00912.
Step 5: Deamino-NAD+ <=> NAD+. Reaction R00189 (nadE), as in step 9 of module M00912.

Pentose phosphate pathway, non-oxidative phase, fructose-6P => ribose-5P (module M00007, complete in this genome):
Step 1: D-Fructose 6-phosphate + D-Glyceraldehyde 3-phosphate <=> D-Erythrose 4-phosphate + D-Xylulose 5-phosphate (R01067, EC 2.2.1.1). Catalysed by transketolase: CW731_01635, CW731_03135.
Step 2: D-Erythrose 4-phosphate + D-Fructose 6-phosphate <=> Sedoheptulose 7-phosphate + D-Glyceraldehyde 3-phosphate. Sedoheptulose 7-phosphate + D-Glyceraldehyde 3-phosphate <=> D-Erythrose 4-phosphate + D-Fructose 6-phosphate (R08575, EC 2.2.1.2). Catalysed by transaldolase: fsa (CW731_06020).
Step 3: Sedoheptulose 7-phosphate + D-Glyceraldehyde 3-phosphate <=> D-Ribose 5-phosphate + D-Xylulose 5-phosphate (R01641, EC 2.2.1.1). Catalysed by transketolase: CW731_01635, CW731_03135.
Step 4: D-Xylulose 5-phosphate <=> D-Ribulose 5-phosphate. D-Ribulose 5-phosphate <=> D-Xylulose 5-phosphate (R01529, EC 5.1.3.1). Catalysed by ribulose-phosphate 3-epimerase: CW731_12860.
Step 5: D-Ribulose 5-phosphate <=> D-Ribose 5-phosphate. D-Ribose 5-phosphate <=> D-Ribulose 5-phosphate (R01056, EC 5.3.1.6). Catalysed by ribose 5-phosphate isomerase B: rpiB (CW731_10875).

Coenzyme A biosynthesis, pantothenate => CoA (module M00120, complete in this genome):
Step 1: Pantothenate <=> D-4'-Phosphopantothenate. ATP + Pantothenate <=> ADP + D-4'-Phosphopantothenate (R03018, EC 2.7.1.33). Catalysed by type III pantothenate kinase: CW731_13620.
Step 2: D-4'-Phosphopantothenate <=> (R)-4'-Phosphopantothenoyl-L-cysteine. CTP + D-4'-Phosphopantothenate + L-Cysteine <=> CMP + Diphosphate + (R)-4'-Phosphopantothenoyl-L-cysteine (R04231, EC 6.3.2.5). Catalysed by phosphopantothenoylcysteine decarboxylase / phosphopantothenate---cysteine ligase: coaBC (CW731_04970).
Step 3: (R)-4'-Phosphopantothenoyl-L-cysteine <=> Pantetheine 4'-phosphate. (R)-4'-Phosphopantothenoyl-L-cysteine <=> Pantetheine 4'-phosphate + CO2 (R03269, EC 4.1.1.36). Catalysed by phosphopantothenoylcysteine decarboxylase / phosphopantothenate---cysteine ligase: coaBC.
Step 4: Pantetheine 4'-phosphate <=> Dephospho-CoA. ATP + Pantetheine 4'-phosphate <=> Diphosphate + Dephospho-CoA (R03035, EC 2.7.7.3). Catalysed by pantetheine-phosphate adenylyltransferase: CW731_07015.
Step 5: Dephospho-CoA <=> CoA. ATP + Dephospho-CoA <=> ADP + CoA (R00130, EC 2.7.1.24). Catalysed by dephospho-CoA kinase: CW731_01120.

Adenine ribonucleotide biosynthesis, IMP => ADP,ATP (module M00049, complete in this genome):
Step 1: IMP <=> N6-(1,2-Dicarboxyethyl)-AMP. GTP + IMP + L-Aspartate <=> GDP + Orthophosphate + N6-(1,2-Dicarboxyethyl)-AMP (R01135, EC 6.3.4.4). Catalysed by adenylosuccinate synthase: CW731_01570.
Step 2: N6-(1,2-Dicarboxyethyl)-AMP <=> AMP. N6-(1,2-Dicarboxyethyl)-AMP <=> Fumarate + AMP (R01083, EC 4.3.2.2). Catalysed by adenylosuccinate lyase: CW731_04030.
Step 3: AMP <=> ADP. ATP + AMP <=> 2 ADP (R00127, EC 2.7.4.3). Catalysed by adenylate kinase: CW731_14405.
Step 4: ADP <=> ATP. ATP + NDP <=> ADP + Nucleoside triphosphate (R00331, EC 2.7.4.6). Catalysed by nucleoside-diphosphate kinase: CW731_03875.

CMP-KDO biosynthesis, ribulose-5P => CMP-KDO (module M00063, complete in this genome):
Step 1: D-Ribulose 5-phosphate <=> D-Arabinose 5-phosphate. D-Arabinose 5-phosphate <=> D-Ribulose 5-phosphate (R01530, EC 5.3.1.13). Catalysed by arabinose-5-phosphate isomerase: CW731_03395.
Step 2: D-Arabinose 5-phosphate <=> 3-Deoxy-D-manno-octulosonate 8-phosphate. 3-Deoxy-D-manno-octulosonate 8-phosphate + Orthophosphate <=> Phosphoenolpyruvate + D-Arabinose 5-phosphate + H2O (R03254, EC 2.5.1.55). Catalysed by 2-dehydro-3-deoxyphosphooctonate aldolase (KDO 8-P synthase): CW731_14595.
Step 3: 3-Deoxy-D-manno-octulosonate 8-phosphate <=> 3-Deoxy-D-manno-octulosonate. 3-Deoxy-D-manno-octulosonate 8-phosphate + H2O <=> 3-Deoxy-D-manno-octulosonate + Orthophosphate (R03350, EC 3.1.3.45). Catalysed by 3-deoxy-D-manno-octulosonate 8-phosphate phosphatase (KDO 8-P phosphatase): CW731_03755.
Step 4: 3-Deoxy-D-manno-octulosonate <=> CMP-3-deoxy-D-manno-octulosonate. CTP + 3-Deoxy-D-manno-octulosonate <=> Diphosphate + CMP-3-deoxy-D-manno-octulosonate (R03351, EC 2.7.7.38). Catalysed by 3-deoxy-manno-octulosonate cytidylyltransferase (CMP-KDO synthetase): kdsB (CW731_00870).

C1-unit interconversion, prokaryotes (module M00140, complete in this genome):
Step 1: Tetrahydrofolate <=> 5,10-Methylenetetrahydrofolate. 5,10-Methylenetetrahydrofolate + Glycine + H2O <=> Tetrahydrofolate + L-Serine (R00945, EC 2.1.2.1). Catalysed by glycine hydroxymethyltransferase: glyA (CW731_02445).
Step 2: 5,10-Methylenetetrahydrofolate <=> 5,10-Methenyltetrahydrofolate. 5,10-Methylenetetrahydrofolate + NADP+ <=> 5,10-Methenyltetrahydrofolate + NADPH (R01220, EC 1.5.1.5). Catalysed by methylenetetrahydrofolate dehydrogenase (NADP+) / methenyltetrahydrofolate cyclohydrolase: CW731_04120.
Step 3: 5,10-Methenyltetrahydrofolate <=> 10-Formyltetrahydrofolate. 5,10-Methenyltetrahydrofolate + H2O <=> 10-Formyltetrahydrofolate + H+ (R01655, EC 3.5.4.9). Catalysed by methylenetetrahydrofolate dehydrogenase (NADP+) / methenyltetrahydrofolate cyclohydrolase: CW731_04120.
Step 4: 10-Formyltetrahydrofolate <=> Tetrahydrofolate. Tetrahydrofolate + Formate + ATP <=> ADP + Orthophosphate + 10-Formyltetrahydrofolate (R00943, EC 6.3.4.3). Catalysed by formate--tetrahydrofolate ligase: CW731_14420.

Histidine degradation, histidine => N-formiminoglutamate => glutamate (module M00045, complete in this genome):
Step 1: L-Histidine <=> Urocanate. L-Histidine <=> Urocanate + Ammonia (R01168, EC 4.3.1.3). Catalysed by histidine ammonia-lyase: hutH (CW731_13605).
Step 2: Urocanate <=> 4-Imidazolone-5-propanoate. 4-Imidazolone-5-propanoate <=> Urocanate + H2O (R02914, EC 4.2.1.49). Catalysed by urocanate hydratase: CW731_13600.
Step 3: 4-Imidazolone-5-propanoate <=> N-Formimino-L-glutamate. 4-Imidazolone-5-propanoate + H2O <=> N-Formimino-L-glutamate (R02288, EC 3.5.2.7). Catalysed by imidazolonepropionase: CW731_13595.
Step 4: N-Formimino-L-glutamate <=> N-Formyl-L-glutamate. Reaction R02286.
Step 5: N-Formyl-L-glutamate <=> L-Glutamate. Reaction R00525.
* Alternative to steps 4-5: N-Formimino-L-glutamate <=> L-Glutamate. N-Formimino-L-glutamate + H2O <=> L-Glutamate + Formamide (R02285, EC 3.5.3.8). Catalysed by formiminoglutamase: CW731_12950, hutG (CW731_13590).

Isoleucine biosynthesis, pyruvate => 2-oxobutanoate (module M00535, complete in this genome):
Step 1: Pyruvate <=> (R)-2-Methylmalate. Acetyl-CoA + Pyruvate + H2O <=> (R)-2-Methylmalate + CoA (R07399, EC 2.3.3.21). Catalysed by (R)-citramalate synthase: CW731_01970.
Step 2: (R)-2-Methylmalate <=> 2-Methylmaleate. (R)-2-Methylmalate <=> 2-Methylmaleate + H2O (R03896, EC 4.2.1.35). Catalysed by 3-isopropylmalate/(R)-2-methylmalate dehydratase large subunit: leuC (CW731_01960); 3-isopropylmalate/(R)-2-methylmalate dehydratase small subunit: leuD (CW731_01965).
Step 3: 2-Methylmaleate <=> D-erythro-3-Methylmalate. 2-Methylmaleate + H2O <=> D-erythro-3-Methylmalate (R03898, EC 4.2.1.35). Catalysed by 3-isopropylmalate/(R)-2-methylmalate dehydratase large subunit: leuC; 3-isopropylmalate/(R)-2-methylmalate dehydratase small subunit: leuD.
Step 4: D-erythro-3-Methylmalate <=> 2-Oxobutanoate. 2-Oxobutanoate + CO2 + NADH + H+ <=> D-erythro-3-Methylmalate + NAD+ (R00994, EC 1.1.1.85). Catalysed by 3-isopropylmalate dehydrogenase: leuB (CW731_01975), leuB (CW731_09015).

Glycine cleavage system (module M00621, complete in this genome):
Step 1: Glycine + Lipoylprotein <=> [Protein]-S8-aminomethyldihydrolipoyllysine + CO2 (R03425, EC 1.4.4.2). Catalysed by glycine cleavage system P protein (glycine dehydrogenase): gcvP (CW731_07350).
Step 2: [Protein]-S8-aminomethyldihydrolipoyllysine + Tetrahydrofolate <=> Dihydrolipoylprotein + 5,10-Methylenetetrahydrofolate + Ammonia (R04125, EC 2.1.2.10). Catalysed by glycine cleavage system T protein (aminomethyltransferase): gcvT (CW731_01350).
Step 3: Dihydrolipoylprotein <=> Lipoylprotein. Dihydrolipoylprotein + NAD+ <=> Lipoylprotein + NADH + H+ (R03815, EC 1.8.1.4). Catalysed by dihydrolipoyl dehydrogenase: lpdA.
Step 4: From the substrate of step 2: Glycine + Tetrahydrofolate <=> Ammonia + 5,10-Methylenetetrahydrofolate. Glycine + Tetrahydrofolate + NAD+ <=> 5,10-Methylenetetrahydrofolate + Ammonia + CO2 + NADH + H+ (R01221, EC 1.4.1.27). Catalysed by glycine cleavage system P protein (glycine dehydrogenase): gcvP; dihydrolipoyl dehydrogenase: lpdA; glycine cleavage system T protein (aminomethyltransferase): gcvT; glycine cleavage system H protein: gcvH (CW731_11545).

Galactose degradation, Leloir pathway, galactose => alpha-D-glucose-1P (module M00632, complete in this genome):
Step 1: D-Galactose <=> alpha-D-Galactose (R10619, EC 5.1.3.3). Catalysed by aldose 1-epimerase: CW731_10090.
Step 2: alpha-D-Galactose <=> alpha-D-Galactose 1-phosphate. ATP + alpha-D-Galactose <=> ADP + alpha-D-Galactose 1-phosphate (R01092, EC 2.7.1.6). Catalysed by galactokinase: galK (CW731_10085).
Step 3: alpha-D-Galactose 1-phosphate + UDP-glucose <=> UDP-alpha-D-galactose + D-Glucose 1-phosphate. UDP-glucose + alpha-D-Galactose 1-phosphate <=> D-Glucose 1-phosphate + UDP-alpha-D-galactose (R00955, EC 2.7.7.12). Catalysed by UDPglucose--hexose-1-phosphate uridylyltransferase: CW731_10080.
Step 4: UDP-alpha-D-galactose <=> UDP-glucose. UDP-glucose <=> UDP-alpha-D-galactose (R00291, EC 5.1.3.2). Catalysed by UDP-glucose 4-epimerase: CW731_01345, galE (CW731_14280).

Leucine biosynthesis, 2-oxoisovalerate => 2-oxoisocaproate (module M00432, complete in this genome):
Step 1: 3-Methyl-2-oxobutanoic acid + Acetyl-CoA <=> alpha-Isopropylmalate. alpha-Isopropylmalate + CoA <=> Acetyl-CoA + 3-Methyl-2-oxobutanoic acid + H2O (R01213, EC 2.3.3.13). Catalysed by 2-isopropylmalate synthase: CW731_09020.
